One subsystem of blankName (saracardoso/Metabolic_Models), a genome-scale metabolic model of Homo sapiens: 11 reactions and 8 genes.

1. MAR06393
   hydroxide + monodehydroascorbate → dehydroascorbic acid + H2O  (cytosol)
   Evidence: PMID 11160563

2. MAR06396
   dehydroascorbic acid + H+ + NADPH → ascorbate + NADP+  (cytosol)
   Genes: GLRX2 or GLRX

3. MAR06394, EC 1.8.5.-
   ascorbate + lipoic acid → dehydroascorbic acid + dihydrolipoate  (cytosol)
   Evidence: PMID 11160563 Closed in the default model.

4. MAR08620
   dehydroascorbic acid + 2 GSH → ascorbate + GSSG  (cytosol) Closed in the default model.

5. MAR08619
   ascorbate + 2 H+ + 2 O2- → dehydroascorbic acid + 2 H2O2  (cytosol) Closed in the default model.

6. MAR08621
   dehydroascorbic acid + H2O → 2,3-diketo-L-gulonate  (cytosol) Closed in the default model.

7. MAR08624
   2,3-diketo-L-gulonate + H2O2 → 2 H+ + oxalate + threonate  (cytosol) Closed in the default model.

8. MAR08345
   D-glucurono-6,3-lactone + H2O → glucuronate + H+  (endoplasmic reticulum) Closed in the default model.

9. MAR08346
   H2O + L-gulono-1,4-lactone → H+ + L-gulonate  (endoplasmic reticulum)
   Genes: RGN Closed in the default model.

10. MAR08348
   D-glucurono-6,3-lactone + H+ + NADPH → L-gulono-1,4-lactone + NADP+  (cytosol) Closed in the default model.

11. MAR08349, EC 1.2.1.3
   D-glucurono-6,3-lactone + 2 H2O + NAD+ → D-glucarate + 3 H+ + NADH  (cytosol)
   Genes: ALDH3A2 or ALDH2 or ALDH1B1 or ALDH9A1 or ALDH7A1 Closed in the default model.

Genes: GLRX2, GLRX, RGN, ALDH3A2, ALDH2, ALDH1B1, ALDH9A1, ALDH7A1

Subsystem: Ascorbate and aldarate metabolism